# Arginine and proline metabolism - Shewanella baltica OS678
KEGG pathway sbt00330
Organism: Shewanella baltica OS678 (Prokaryotes > Bacteria > other Gammaproteobacteria > Shewanella)
Projected from a reference pathway through KEGG orthologs, so not all of it need apply to this organism.
Class: Metabolism > Amino acid metabolism

Proline biosynthesis, glutamate => proline (module M00015, complete in this genome):
(1) L-Glutamate => L-Glutamyl 5-phosphate. ATP + L-Glutamate <=> ADP + L-Glutamyl 5-phosphate (R00239, EC 2.7.2.11). Catalysed by glutamate 5-kinase: Sbal678_4453, Sbal678_3563.
(2) L-Glutamyl 5-phosphate => L-Glutamate 5-semialdehyde. L-Glutamate 5-semialdehyde + Orthophosphate + NADP+ <=> L-Glutamyl 5-phosphate + NADPH + H+ (R03313, EC 1.2.1.41). Catalysed by glutamate-5-semialdehyde dehydrogenase: Sbal678_4454, Sbal678_3562.
(3) L-Glutamate 5-semialdehyde <=> (S)-1-Pyrroline-5-carboxylate. L-Glutamate 5-semialdehyde <=> (S)-1-Pyrroline-5-carboxylate + H2O (R03314). Non-enzymatic.
(4) (S)-1-Pyrroline-5-carboxylate <=> L-Proline. L-Proline + NADP+ <=> (S)-1-Pyrroline-5-carboxylate + NADPH + H+ (R01251, EC 1.5.1.2). Catalysed by pyrroline-5-carboxylate reductase: Sbal678_3190.

Proline degradation, proline => glutamate (module M00970, complete in this genome):
(1) L-Proline => (S)-1-Pyrroline-5-carboxylate. L-Proline + Quinone <=> (S)-1-Pyrroline-5-carboxylate + Hydroquinone (R01253, EC 1.5.5.2). Catalysed by RHH-type transcriptional regulator, proline utilization regulon repressor / proline dehydrogenase / delta 1-pyrroline-5-carboxylate dehydrogenase: Sbal678_0938.
(2) (S)-1-Pyrroline-5-carboxylate <=> L-Glutamate 5-semialdehyde. L-Glutamate 5-semialdehyde <=> (S)-1-Pyrroline-5-carboxylate + H2O (R03314). Non-enzymatic.
(3) L-Glutamate 5-semialdehyde => L-Glutamate. L-Glutamate 5-semialdehyde + NADP+ + H2O <=> L-Glutamate + NADPH + H+ (R13148, EC 1.2.1.88). Catalysed by RHH-type transcriptional regulator, proline utilization regulon repressor / proline dehydrogenase / delta 1-pyrroline-5-carboxylate dehydrogenase: Sbal678_0938.

Arginine succinyltransferase pathway, arginine => glutamate (module M00879, partly present):
(1) L-Arginine => N2-Succinyl-L-arginine. Succinyl-CoA + L-Arginine <=> CoA + N2-Succinyl-L-arginine (R00832, EC 2.3.1.109). Catalysed by arginine N-succinyltransferase: Sbal678_3909.
(2) N2-Succinyl-L-arginine => N2-Succinyl-L-ornithine. N2-Succinyl-L-arginine + 2 H2O <=> N2-Succinyl-L-ornithine + CO2 + 2 Ammonia (R04189, EC 3.5.3.23). Catalysed by succinylarginine dihydrolase: Sbal678_2613.
(3) N2-Succinyl-L-ornithine => N-Succinyl-L-glutamate 5-semialdehyde. Reaction R04217. No gene is listed for this step.
(4) N-Succinyl-L-glutamate 5-semialdehyde => N-Succinyl-L-glutamate. N-Succinyl-L-glutamate 5-semialdehyde + NAD+ + H2O <=> N-Succinyl-L-glutamate + NADH + H+ (R05049, EC 1.2.1.71). Catalysed by succinylglutamic semialdehyde dehydrogenase: Sbal678_3908.
(5) N-Succinyl-L-glutamate => L-Glutamate. N-Succinyl-L-glutamate + H2O <=> L-Glutamate + Succinate (R00411, EC 3.5.1.96). Catalysed by succinylglutamate desuccinylase: Sbal678_2202.

Polyamine biosynthesis, arginine => agmatine => putrescine => spermidine (module M00133, partly present):
(1) L-Arginine => Agmatine. L-Arginine <=> Agmatine + CO2 (R00566, EC 4.1.1.19). Catalysed by arginine decarboxylase: Sbal678_1845.
(2) Agmatine => Putrescine. Reaction R01157. No gene is listed for this step.
(3) New starting compound: S-Adenosyl-L-methionine => S-Adenosylmethioninamine. S-Adenosyl-L-methionine + H+ <=> S-Adenosylmethioninamine + CO2 (R00178, EC 4.1.1.50). Catalysed by S-adenosylmethionine decarboxylase: Sbal678_1846.
(4) S-Adenosylmethioninamine + Putrescine => Spermidine. S-Adenosylmethioninamine + Putrescine <=> 5'-Methylthioadenosine + Spermidine (R01920, EC 2.5.1.16). Catalysed by spermidine synthase: Sbal678_0949.

GABA biosynthesis, prokaryotes, putrescine => GABA (module M00136, partly present):
(1) Putrescine => gamma-L-Glutamylputrescine. Reaction R07414. No gene is listed for this step.
(2) gamma-L-Glutamylputrescine => gamma-Glutamyl-gamma-aminobutyraldehyde. gamma-L-Glutamylputrescine + H2O + Oxygen <=> gamma-Glutamyl-gamma-aminobutyraldehyde + Ammonia + Hydrogen peroxide (R07415, EC 1.4.3.-). Catalysed by gamma-glutamylputrescine oxidase: Sbal678_1233, Sbal678_2530, Sbal678_1224.
(3) gamma-Glutamyl-gamma-aminobutyraldehyde => 4-(L-gamma-Glutamylamino)butanoate. gamma-Glutamyl-gamma-aminobutyraldehyde + NAD+ + H2O <=> 4-(L-gamma-Glutamylamino)butanoate + NADH + H+ (R07417, EC 1.2.1.99). Catalysed by 4-(gamma-glutamylamino)butanal dehydrogenase: Sbal678_1215. Alternatively: gamma-Glutamyl-gamma-aminobutyraldehyde + NADP+ + H2O <=> 4-(L-gamma-Glutamylamino)butanoate + NADPH + H+ (R07418, EC 1.2.1.99). Catalysed by 4-(gamma-glutamylamino)butanal dehydrogenase: Sbal678_1215.
(4) 4-(L-gamma-Glutamylamino)butanoate => 4-Aminobutanoate. Reaction R07419. No gene is listed for this step.

Further reactions:
(S)-1-Pyrroline-5-carboxylate <=> L-Proline. L-Proline + NAD+ <=> (S)-1-Pyrroline-5-carboxylate + NADH + H+ (R01248, EC 1.5.1.2). Catalysed by pyrroline-5-carboxylate reductase: Sbal678_3190.
L-Ornithine => Putrescine. L-Ornithine <=> Putrescine + CO2 (R00670, EC 4.1.1.17). Catalysed by ornithine decarboxylase: Sbal678_4205, Sbal678_0493.
4-Guanidinobutanamide => 4-Guanidinobutanoate. 4-Guanidinobutanamide + H2O <=> 4-Guanidinobutanoate + Ammonia (R03180, EC 3.5.1.4). Catalysed by amidase: Sbal678_3290, Sbal678_2068.
Agmatine => N-Carbamoylputrescine. Agmatine + H2O <=> N-Carbamoylputrescine + Ammonia (R01416, EC 3.5.3.12). Catalysed by agmatine deiminase: Sbal678_3289.
Putrescine => N-Acetylputrescine. Acetyl-CoA + Putrescine <=> CoA + N-Acetylputrescine (R01154, EC 2.3.1.57). Catalysed by diamine N-acetyltransferase: Sbal678_3497.
Creatinine => N-Methylhydantoin. Creatinine + H2O <=> N-Methylhydantoin + Ammonia (R02922, EC 3.5.4.21). Catalysed by cytosine/creatinine deaminase: Sbal678_3235.
L-Glutamate 5-semialdehyde => L-Glutamate. L-Glutamate 5-semialdehyde + NAD+ + H2O <=> L-Glutamate + NADH + H+ (R00245, EC 1.2.1.88). Catalysed by RHH-type transcriptional regulator, proline utilization regulon repressor / proline dehydrogenase / delta 1-pyrroline-5-carboxylate dehydrogenase: Sbal678_0938.
(S)-1-Pyrroline-5-carboxylate => L-Glutamate. (S)-1-Pyrroline-5-carboxylate + NAD+ + 2 H2O <=> L-Glutamate + NADH + H+ (R00707, EC 1.2.1.88). Catalysed by RHH-type transcriptional regulator, proline utilization regulon repressor / proline dehydrogenase / delta 1-pyrroline-5-carboxylate dehydrogenase: Sbal678_0938.
L-Proline => Hydroxyproline. L-Proline + 2-Oxoglutarate + Oxygen <=> Hydroxyproline + Succinate + CO2 (R01252, EC 1.14.11.2). Catalysed by prolyl 4-hydroxylase: Sbal678_0283.
L-1-Pyrroline-3-hydroxy-5-carboxylate => Hydroxyproline. Hydroxyproline + NAD+ <=> L-1-Pyrroline-3-hydroxy-5-carboxylate + NADH + H+ (R03291, EC 1.5.1.2). Catalysed by pyrroline-5-carboxylate reductase: Sbal678_3190.
L-1-Pyrroline-3-hydroxy-5-carboxylate => Hydroxyproline. Hydroxyproline + NADP+ <=> L-1-Pyrroline-3-hydroxy-5-carboxylate + NADPH + H+ (R03293, EC 1.5.1.2). Catalysed by pyrroline-5-carboxylate reductase: Sbal678_3190.
L-4-Hydroxyglutamate semialdehyde => L-erythro-4-Hydroxyglutamate. L-erythro-4-Hydroxyglutamate + NADH + H+ <=> L-4-Hydroxyglutamate semialdehyde + NAD+ + H2O (R05051, EC 1.2.1.88). Catalysed by RHH-type transcriptional regulator, proline utilization regulon repressor / proline dehydrogenase / delta 1-pyrroline-5-carboxylate dehydrogenase: Sbal678_0938.
L-erythro-4-Hydroxyglutamate => (4R)-4-Hydroxy-2-oxoglutarate. L-erythro-4-Hydroxyglutamate + 2-Oxoglutarate <=> (4R)-4-Hydroxy-2-oxoglutarate + L-Glutamate (R05052, EC 2.6.1.1). Catalysed by aspartate aminotransferase: Sbal678_2399.
L-1-Pyrroline-3-hydroxy-5-carboxylate => L-erythro-4-Hydroxyglutamate. L-1-Pyrroline-3-hydroxy-5-carboxylate + NAD+ + 2 H2O <=> L-erythro-4-Hydroxyglutamate + NADH + H+ (R04444, EC 1.2.1.88). Catalysed by RHH-type transcriptional regulator, proline utilization regulon repressor / proline dehydrogenase / delta 1-pyrroline-5-carboxylate dehydrogenase: Sbal678_0938.
L-1-Pyrroline-3-hydroxy-5-carboxylate => L-erythro-4-Hydroxyglutamate. L-1-Pyrroline-3-hydroxy-5-carboxylate + NADP+ + 2 H2O <=> L-erythro-4-Hydroxyglutamate + NADPH + H+ (R04445, EC 1.2.1.88). Catalysed by RHH-type transcriptional regulator, proline utilization regulon repressor / proline dehydrogenase / delta 1-pyrroline-5-carboxylate dehydrogenase: Sbal678_0938.
Peptide => L-Proline. Peptide + H2O <=> L-Proline + Peptide (R00135, EC 3.4.11.5). Catalysed by proline iminopeptidase: Sbal678_0327.

Modules complete in this genome:
Proline biosynthesis, glutamate => proline (M00015)
Proline degradation, proline => glutamate (M00970)
